Microcystis_aeruginosa_SPC_777_net_KBase_model (jackmeersman/ComputationalBiologyResearch): Methane metabolism
Organism: Microcystis aeruginosa
4 reactions and 8 genes.
The model file names no subsystems; reactions are grouped by the subsystem or pathway that their identifiers have in BiGG, VMH, KEGG or MetaCyc, so a group may be only a fragment of its pathway.

- NAD + S-(Hydroxymethyl)glutathione ⇌ NADH + H+ + S-Formylglutathione in the cytosol_0. S-(hydroxymethyl)glutathione dehydrogenase (EC 1.-.-.-, 1.1.1.284), encoded by kb|g.32213.CDS.5150.
- ATP + D-fructose-6-phosphate ⇌ ADP + H+ + D-fructose-1,6-bisphosphate in the cytosol_0. ATP:D-fructose-6-phosphate 1-phosphotransferase (EC 2.7.1.11), encoded by kb|g.32213.CDS.2564 or kb|g.32213.CDS.2294.
- H2O + D-fructose-1,6-bisphosphate → Phosphate + D-fructose-6-phosphate in the cytosol_0. D-Fructose-1,6-bisphosphate 1-phosphohydrolase (EC 3.1.3.11), encoded by ((kb|g.32213.CDS.5208)) or ((kb|g.32213.CDS.3903)).
- D-fructose-1,6-bisphosphate ⇌ Glycerone-phosphate + Glyceraldehyde3-phosphate in the cytosol_0. D fructose 1 6 bisphosphate D glyceraldehyde 3 phosphate lyase glycerone phosphate forming (EC 4.1.2.13), encoded by kb|g.32213.CDS.5745 or kb|g.32213.CDS.608 or kb|g.32213.CDS.1193.